One subsystem of Bordetella pertussis Tohama I SEED model (ModelSEED/ProjectNotebooks), a genome-scale metabolic model of Bordetella pertussis Tohama I: 6 reactions and 7 genes.

- Pyruvate + L-Aspartate4-semialdehyde -> 2 H2O + H+ + Dihydrodipicolinate in the cytosol. L-Aspartate-4-semialdehyde hydro-lyase (adding pyruvate and (EC 4.2.1.52), encoded by peg.1382 or peg.3263.
- NADP + tetrahydrodipicolinate <-> NADPH + H+ + Dihydrodipicolinate in the cytosol. 2,3,4,5-Tetrahydrodipicolinate:NADP+ oxidoreductase (EC 1.3.1.26), encoded by peg.2210.
- H2O + N-Succinyl-L-2,6-diaminopimelate <-> Succinate + LL-2,6-Diaminopimelate in the cytosol. N-Succinyl-LL-2,6-diaminoheptanedioate amidohydrolase (EC 3.5.1.18), encoded by peg.1552.
- LL-2,6-Diaminopimelate <-> meso-2,6-Diaminopimelate in the cytosol. LL-2,6-Diaminoheptanedioate 2-epimerase (EC 5.1.1.7), encoded by peg.2717.
- H+ + meso-2,6-Diaminopimelate -> CO2 + L-Lysine in the cytosol. meso-2,6-Diaminoheptanedioate carboxy-lyase (EC 4.1.1.20), encoded by peg.3231.
- H2O + Succinyl-CoA + tetrahydrodipicolinate <-> CoA + N-Succinyl-L-2-amino-6-oxopimelate in the cytosol. Succinyl-CoA:2,3,4,5-tetrahydropyridine-2,6-dicarboxylate (EC 2.3.1.117), encoded by peg.1553.

Genes: peg.3231, peg.2717, peg.1382, peg.3263, peg.1552, peg.1553, peg.2210

Subsystem: Lysine Biosynthesis DAP Pathway